Xylan Metabolism in an organism or community that the file does not name
Subsystem of GCF_001421965 (apachecolab/GEM-Generation-Pipeline), a genome-scale metabolic model of an organism or community that the file does not name. It holds 5 reactions and 4 genes.
The model file names no subsystems; reactions are grouped by the subsystem or pathway that their identifiers have in BiGG, VMH, KEGG or MetaCyc, so a group may be only a fragment of its pathway.

1. Alpha-glucuronidase, de-branching xylan
   H2O + Xylan (4 backbone units, 1 glcur side chain) <-> D-Glucuronate + Xylotetraose  (cytosol)
   Genes: WP_200910762.1

2. Exo-xylosidase
   3 H2O + Xylotetraose <-> 4 D-Xylose  (cytosol)
   Genes: WP_055994554.1 or WP_200910938.1

3. Exo-xylosidase
   2 H2O + Xylotriose <-> 3 D-Xylose  (cytosol)
   Genes: WP_055994554.1 or WP_200910938.1

4. Exo-xylosidase
   H2O + Xylobiose <-> 2 D-Xylose  (cytosol)
   Genes: WP_055994554.1 or WP_200910938.1

5. Xylanase (endo-acting) (extracellular)
   H2O + Xylan (8 backbone units, 2 glcur side chain) -> 2 Xylan (4 backbone units, 1 glcur side chain)  (extracellular space)
   Genes: WP_055994738.1

Genes: WP_200910762.1, WP_055994554.1, WP_200910938.1, WP_055994738.1